AGORA2 Streptococcus oralis ATCC 35037: Tetrahydrobiopterin metabolism
Organism: Streptococcus oralis ATCC 35037
4 reactions and 3 genes.

1. 6, 7-Dihydropteridine Reductase (DHPR), EC 1.5.1.34
   6,7-dihydrobiopterin + H+ + NADH → NAD+ + 5,6,7,8-tetrahydrobiopterin  (cytosol)
   Genes: HMPREF8579_RS03490

2. GTP Cyclohydrolase I (GTPCI), EC 3.5.4.16
   GTP + H2O → 7,8-dihydroneopterin 3-triphosphate(4-) + Formate + H+  (cytosol)
   Genes: 655813.4.843_1.peg

3. 6-Pyruvoyltetrahydropterin Synthase (PTHPS), EC 4.2.3.12
   7,8-dihydroneopterin 3-triphosphate(4-) → 6-pyruvoyl-5,6,7,8-tetrahydropterin + triphosphate(5-)  (cytosol)
   Genes: queD

4. NADPH:6, 7-Dihydropteridine Oxidoreductase Ec:1.5.1.34 (r0398)
   6,7-dihydrobiopterin + H+ + NADPH → NADP+ + 5,6,7,8-tetrahydrobiopterin  (cytosol)
   Genes: HMPREF8579_RS03490